AGORA2 Escherichia coli 4 1 47FAA: Terpenoid backbone biosynthesis
Organism: Escherichia coli 4 1 47FAA
16 reactions and 9 genes.

1. 1-deoxy-D-xylulose 5-phosphate synthase (DXPS), EC 4.1.3.37
   Glyceraldehyde 3-phosphate + H+ + Pyruvate -> CO2 + 1-deoxy-D-xylulose 5-phosphate  (cytosol)
   Genes: 1127356.4.203.peg

2. 1-deoxy-D-xylulose reductoisomerase, reversible (DXPRIr), EC 1.1.1.267
   1-deoxy-D-xylulose 5-phosphate + H+ + NADPH <-> 2-C-methyl-D-erythritol 4-phosphate + NADP+  (cytosol)
   Genes: HMPREF0986_02838

3. 2-C-methyl-D-erythritol 4-phosphate cytidylyltransferase (MEPCT), EC 2.7.7.60
   2-C-methyl-D-erythritol 4-phosphate + CTP + H+ -> 4-(cytidine 5-diphospho)-2-C-methyl-D-erythritol + Diphosphate  (cytosol)
   Genes: HMPREF0986_01245

4. 4-(cytidine 5-diphospho)-2-C-methyl-D-erythritol kinase (CDPMEK), EC 2.7.1.148
   4-(cytidine 5-diphospho)-2-C-methyl-D-erythritol + ATP -> 2-phospho-4-(cytidine 5-diphospho)-2-C-methyl-D-erythritol + ADP + H+  (cytosol)
   Genes: HMPREF0986_04110

5. 2-C-methyl-D-erythritol 2,4-cyclodiphosphate synthase (MECDPS), EC 4.6.1.12
   2-phospho-4-(cytidine 5-diphospho)-2-C-methyl-D-erythritol -> 2-C-methyl-D-erythritol 2,4-cyclodiphosphate + CMP  (cytosol)
   Genes: HMPREF0986_01244

6. 2C-methyl-D-erythritol 2,4 cyclodiphosphate dehydratase (MECDPDH2), EC 1.17.7.1
   2-C-methyl-D-erythritol 2,4-cyclodiphosphate + NADH -> 1-hydroxy-2-methyl-2-(E)-butenyl 4-diphosphate + H2O + NAD+  (cytosol)
   Genes: HMPREF0986_03051

7. 1-hydroxy-2-methyl-2-(E)-butenyl 4-diphosphate reductase (dmpp) (DMPPS), EC 1.17.1.2
   1-hydroxy-2-methyl-2-(E)-butenyl 4-diphosphate + H+ + NADH -> Dimethylallyl diphosphate + H2O + NAD+  (cytosol)
   Genes: HMPREF0986_02694

8. 4-hydroxy-3-methylbut-2-enyl diphosphate reductase (NADP), reversible (DMPPS2r), EC 1.17.1.2
   1-hydroxy-2-methyl-2-(E)-butenyl 4-diphosphate + H+ + NADPH <-> Dimethylallyl diphosphate + H2O + NADP+  (cytosol)
   Genes: HMPREF0986_02694

9. 1-hydroxy-2-methyl-2-(E)-butenyl 4-diphosphate reductase (ipdp) (IPDPS), EC 1.17.1.2
   1-hydroxy-2-methyl-2-(E)-butenyl 4-diphosphate + H+ + NADH -> H2O + Isopentenyl diphosphate + NAD+  (cytosol)
   Genes: HMPREF0986_02694

10. geranylgeranyltranstransferase (GGTT), EC 2.5.1.81
   2-trans,6-trans,10-trans-geranylgeranyl diphosphate(3-) + Isopentenyl diphosphate -> all-trans-Pentaprenyl diphosphate + Diphosphate  (cytosol)
   Genes: HMPREF0986_02171

11. trans-pentaprenyltranstransferase (PPTT), EC 2.5.1.90
   Isopentenyl diphosphate + all-trans-Pentaprenyl diphosphate -> all-trans-Hexaprenyl diphosphate + Diphosphate  (cytosol)
   Genes: HMPREF0986_02171

12. trans-hexaprenyltranstransferase (HEXTT), EC 2.5.1.30
   all-trans-Hexaprenyl diphosphate + Isopentenyl diphosphate -> all-trans-Heptaprenyl diphosphate + Diphosphate  (cytosol)
   Genes: HMPREF0986_02171

13. all-trans-Heptaprenyltransferase (HETT), EC 2.5.1.90
   all-trans-Heptaprenyl diphosphate + Isopentenyl diphosphate -> all-trans-Octaprenyl diphosphate + Diphosphate  (cytosol)
   Genes: HMPREF0986_02171

14. prenyl transferase (PREN), EC 2.5.1.30
   Farnesyl diphosphate + 4 Isopentenyl diphosphate -> all-trans-Heptaprenyl diphosphate + 4 Diphosphate  (cytosol)

15. isopentenyl-diphosphateNAD(P)+ oxidoreductase (IPDPS2), EC 1.17.1.2
   1-hydroxy-2-methyl-2-(E)-butenyl 4-diphosphate + H+ + NADPH -> H2O + Isopentenyl diphosphate + NADP+  (cytosol)
   Genes: HMPREF0986_02694

16. solanesyl-diphosphate:4-hydroxybenzoate nonaprenyltransferase (SDPNPT)
   4-hydroxybenzoate + all-trans-Nonaprenyl diphosphate; solanesyl diphosphate <-> Nonaprenyl-4-hydroxybenzoate + Diphosphate  (cytosol)
   Genes: HMPREF0986_01035

Genes: HMPREF0986_04110, HMPREF0986_02694, HMPREF0986_02838, 1127356.4.203.peg, HMPREF0986_02171, HMPREF0986_03051, HMPREF0986_01244, HMPREF0986_01245, HMPREF0986_01035